AGORA2 Pseudomonas stutzeri 28a24: Vitamin B12 metabolism
Organism: Pseudomonas stutzeri 28a24
18 reactions and 12 genes.
Reactions are grouped by the subsystem they have in other AGORA2 strains.

- ATP + Cobinamide + H+ ⇌ Adenosyl cobinamide + triphosphate(5-) in the cytoplasm. Cobinamide adenyltransferase (EC 2.5.1.17), encoded by Pseudomonas_stutzeri_28a24__.RAST.CDS.1561. MetaNetX MNXR81868.
- Adenosyl cobinamide + ATP → Adenosyl cobinamide phosphate + ADP + H+ in the cytoplasm. Adenosyl cobinamide kinase (EC 2.7.1.156), encoded by Pseudomonas_stutzeri_28a24__.RAST.CDS.1568. MetaNetX MNXR81559.
- Adenosyl cobinamide phosphate + GTP + H+ → Adenosine-GDP-cobinamide + Diphosphate in the cytoplasm. Adenosyl cobinamide phosphate guanyltransferase (EC 2.7.1.156), encoded by Pseudomonas_stutzeri_28a24__.RAST.CDS.1568. MetaNetX MNXR356.
- Adenosine-GDP-cobinamide + N1-(alpha-D-ribosyl)-5,6-dimethylbenzimidazole → Adenosylcobalamin + GMP + H+ in the cytoplasm. Adenosylcobalamin 5-phosphate synthase (EC 3.1.3.73), encoded by Pseudomonas_stutzeri_28a24__.RAST.CDS.1571. MetaNetX MNXR81563.
- Adenosyl cobinamide + GTP → Adenosyl cobinamide phosphate + GDP + H+ in the cytoplasm. Adenosyl cobinamide kinase (GTP) (EC 2.7.1.156), encoded by Pseudomonas_stutzeri_28a24__.RAST.CDS.1568. MetaNetX MNXR85460.
- 2 S-Adenosyl-L-methionine + Coproporphyrinogen III → 2 CO2 + 2 5-Deoxyadenosine + 2 L-methionine + Protoporphyrinogen IX in the cytoplasm. Oxygen Independent coproporphyrinogen-III oxidase (EC 1.3.99.22), encoded by Pseudomonas_stutzeri_28a24__.RAST.CDS.1735 or Pseudomonas_stutzeri_28a24__.RAST.CDS.2273. MetaNetX MNXR1273.
- 3 Fumarate + Protoporphyrinogen IX → Protoporphyrin + 3 Succinate in the cytoplasm. protoporphyrinogen oxidase (anaerobic) (EC 1.3.3.4), no gene assigned. MetaNetX MNXR69778.
- 2 Cob(II)yrinate a,c diamide + NADH → 2 Cob(I)yrinate a,c diamide + H+ + NAD+ in the cytoplasm. cob(II)yrinic acid a,c-diamide reductase (EC 1.16.8.1), encoded by Pseudomonas_stutzeri_28a24__.RAST.CDS.1564. MetaNetX MNXR71302.
- ATP + Cob(I)yrinate a,c diamide + H+ → Adenosyl cobyrinate diamide + triphosphate(5-) in the cytoplasm. cob(I)yrinic acid a,c-diamide adenosyltransferase (EC 2.5.1.17), encoded by Pseudomonas_stutzeri_28a24__.RAST.CDS.1561. MetaNetX MNXR82082.
- Adenosyl cobyrinate diamide + 4 ATP + 4 L-glutamine + 4 H2O → adenosyl-cobyric acid + 4 ADP + 4 L-glutamate + 4 H+ + 4 phosphate in the cytoplasm. adenosylcobyric acid synthase (glutamine-hydrolysing) (EC 6.3.5.10), encoded by Pseudomonas_stutzeri_28a24__.RAST.CDS.1567. MetaNetX MNXR81554.
- adenosyl-cobyric acid + 1-Aminopropan-2-ol + ATP → Adenosyl cobinamide + ADP + H+ + phosphate in the cytoplasm. adenosylcobinamide-phosphate synthase (EC 6.3.1.10), encoded by Pseudomonas_stutzeri_28a24__.RAST.CDS.1565. MetaNetX MNXR81553.
- adenosyl-cobyric acid + D-1-Aminopropan-2-ol O-phosphate + ATP → Adenosyl cobinamide phosphate + ADP + H+ + phosphate in the cytoplasm. adenosylcobinamide-phosphate synthase (EC 6.3.1.10), encoded by Pseudomonas_stutzeri_28a24__.RAST.CDS.1565. MetaNetX MNXR469.
- N1-(5-Phospho-alpha-D-ribosyl)-5,6-dimethylbenzimidazole + H2O → phosphate + N1-(alpha-D-ribosyl)-5,6-dimethylbenzimidazole in the cytoplasm. alpha-ribazole 5-phosphate phosphatase (EC 3.1.3.-), encoded by Pseudomonas_stutzeri_28a24__.RAST.CDS.1570. MetaNetX MNXR4671.
- H+ + L-Threonine O-3-phosphate → D-1-Aminopropan-2-ol O-phosphate + CO2 in the cytoplasm. threonine-phosphate decarboxylase (EC 4.1.1.81), encoded by Pseudomonas_stutzeri_28a24__.RAST.CDS.1566. MetaNetX MNXR5061.
- S-Adenosyl-L-methionine + Uroporphyrinogen III ⇌ S-Adenosyl-L-homocysteine + H+ + Precorrin 1 in the cytoplasm. S adenosyl L methionine uroporphyrinogen III C methyltransferase, encoded by Pseudomonas_stutzeri_28a24__.RAST.CDS.1873 or Pseudomonas_stutzeri_28a24__.RAST.CDS.2669. MetaNetX MNXR5475.
- S-Adenosyl-L-methionine + Precorrin 1 ⇌ S-Adenosyl-L-homocysteine + dihydrosirohydrochlorin in the cytoplasm. S adenosyl L methionine precorrin 1 C methyltransferase, encoded by Pseudomonas_stutzeri_28a24__.RAST.CDS.1873 or Pseudomonas_stutzeri_28a24__.RAST.CDS.2669. MetaNetX MNXR6043.
- dihydrosirohydrochlorin + NAD+ → H+ + NADH + sirohydrochlorin in the cytoplasm. sirohydrochlorin dehydrogenase (NAD) (EC 1.3.1.76, 2.1.1.107), no gene assigned. MetaNetX MNXR69898.
- Fe2+ + sirohydrochlorin → 3 H+ + Siroheme in the cytoplasm. sirohydrochlorin ferrochelatase (EC 2.1.1.107, 1.3.1.76, 4.99.1.4), encoded by Pseudomonas_stutzeri_28a24__.RAST.CDS.1873. MetaNetX MNXR69900.